# Cardiolipin Biosynthesis CL(22:5(4Z,7Z,10Z,13Z,16Z)/16:0/18:0/18:1(9Z)) (PW318993)

Organism: Mus musculus
Category: Metabolic
Propagated by homology from PW235617

## Reactions among these elements
1. Cytidine triphosphate + PA(22:5(4Z,7Z,10Z,13Z,16Z)/16:0) => Pyrophosphate + CDP-DG(22:5(4Z,7Z,10Z,13Z,16Z)/16:0); catalysed by Phosphatidate cytidylyltransferase 2 (Cds2)
2. Dihydroxyacetone phosphate + NADH => Glycerol 3-phosphate + NAD; catalysed by Glycerol-3-phosphate dehydrogenase [NAD(+)], cytoplasmic (Gpd1)
3. CDP-DG(22:5(4Z,7Z,10Z,13Z,16Z)/16:0) + Glycerol 3-phosphate => PGP(22:5(4Z,7Z,10Z,13Z,16Z)/16:0) + Cytidine monophosphate; catalysed by CDP-diacylglycerol--glycerol-3-phosphate 3-phosphatidyltransferase, mitochondrial (Pgs1)
4. Osbondoyl-CoA + Glycerol 3-phosphate => Coenzyme A + LysoPA(22:5(4Z,7Z,10Z,13Z,16Z)/0:0); catalysed by Glycerol-3-phosphate acyltransferase (Gpam)

## Proteins
Glycerol-3-phosphate dehydrogenase [NAD(+)], cytoplasmic (Gpd1, P13707); Glycerol-3-phosphate dehydrogenase [NAD(+)], cytoplasmic (Gpd1, Q5DTS5); 1-Acyl-sn-glycerol-3-phosphate acyltransferase epsilon (Agpat5, Q9D1E8); 1-acyl-sn-glycerol-3-phosphate acyltransferase epsilon (Agpat5, Q8CGN6); Phosphatidate cytidylyltransferase 2 (Cds2, Q99L43); Phosphatidate cytidylyltransferase 2 (Cds2, Q6NSU1); CDP-diacylglycerol--glycerol-3-phosphate 3-phosphatidyltransferase, mitochondrial (Pgs1, Q8BHF7); CDP-diacylglycerol--glycerol-3-phosphate 3-phosphatidyltransferase, mitochondrial (Pgs1, Q8R4R7); Phosphatidylglycerophosphatase and protein-tyrosine phosphatase 1 (Ptpmt1, Q66GT5); Phosphatidylglycerophosphatase and protein-tyrosine phosphatase 1 (Ptpmt1, Q9D622); Glycerol-3-phosphate acyltransferase; Cardiolipin synthase

## Genes in the diagram
Gpam, Crls1

## Metabolites
CDP-DG(18:0/18:1(9Z)); CDP-DG(22:5(4Z,7Z,10Z,13Z,16Z)/16:0); Coenzyme A; Cytidine monophosphate; Cytidine triphosphate; Dihydroxyacetone phosphate; Glycerol 3-phosphate; Hydrogen Ion; LysoPA(22:5(4Z,7Z,10Z,13Z,16Z)/0:0); NAD; NADH; Osbondoyl-CoA; PA(22:5(4Z,7Z,10Z,13Z,16Z)/16:0); PG(16:0/16:0); PGP(22:5(4Z,7Z,10Z,13Z,16Z)/16:0); Phosphate; Pyrophosphate; Water

## Summary
Cardiolipin (CL) is an important component of the inner mitochondrial membrane where it constitutes about 20% of the total lipid composition. It is essential for the optimal function of numerous enzymes that are involved in mitochondrial energy metabolism (Wikipedia). Cardiolipin biosynthesis occurs mainly in the mitochondria, but there also exists an alternative synthesis route for CDP-diacylglycerol that takes place in the endoplasmic reticulum. This second route may supplement this pathway. All membrane-localized enzymes are coloured dark green in the image. First, dihydroxyacetone phosphate (or glycerone phosphate) from glycolysis is used by the cytosolic enzyme glycerol-3-phosphate dehydrogenase [NAD(+)] to synthesize sn-glycerol 3-phosphate. Second, the mitochondrial outer membrane enzyme glycerol-3-phosphate acyltransferase esterifies an acyl-group to the sn-1 position of sn-glycerol 3-phosphate to form 1-acyl-sn-glycerol 3-phosphate (lysophosphatidic acid or LPA). Third, the enzyme 1-acyl-sn-glycerol-3-phosphate acyltransferase converts LPA into phosphatidic acid (PA or 1,2-diacyl-sn-glycerol 3-phosphate) by esterifying an acyl-group to the sn-2 position of the glycerol backbone. PA is then transferred to the inner mitochondrial membrane to continue cardiolipin synthesis. Fourth, magnesium-dependent phosphatidate cytidylyltransferase catalyzes the conversion of PA into CDP-diacylglycerol. Fifth, CDP-diacylglycerol--glycerol-3-phosphate 3-phosphatidyltransferase synthesizes phosphatidylglycerophosphate (PGP). Sixth, phosphatidylglycerophosphatase and protein-tyrosine phosphatase dephosphorylates PGP to form phosphatidylglycerol (PG). Last, cardiolipin synthase catalyzes the synthesis of cardiolipin by transferring a phosphatidyl group from a second CDP-diacylglycerol to PG. It requires a divalent metal cation cofactor.